A KEGG organism pathway
Organism: Agrococcus sp. SL85 (Prokaryotes > Bacteria > Actinomycetota > Agrococcus)
The steps and any description are KEGG's general ones. This genome's genes are matched to them by orthology.
Only part of this genome's gene assignments is listed here.

[Reactions]
- Selenohomocysteine => L-Selenomethionine. Selenohomocysteine + 5-Methyltetrahydropteroyltri-L-glutamate <=> L-Selenomethionine + Tetrahydropteroyltri-L-glutamate (R09365, EC 2.1.1.14). Catalysed by 5-methyltetrahydropteroyltriglutamate--homocysteine methyltransferase: metE (OVA14_12045).

The pathway described above: Selenocompound metabolism - Agrococcus sp. SL85
KEGG pathway agrs00450
Class: Metabolism > Metabolism of other amino acids
